ccme_p (ZOROLOLO/Chroococcidiopsis_GEM): glycine betaine degradation I
Organism: an organism or community that the file does not name
4 reactions and 1 gene.

1. 2-iminopropanoate deaminase, EC 3.5.99.10
   H2O + 2-iminiopropanoate → Pyruvate + NH3  (cytosol)

2. L-serine ammonia-lyase, EC 4.3.1.19
   L-Serine → Pyruvate + NH3  (cytosol)
   KEGG R00220, R00223; MetaNetX MNXR104339

3. 5,10-Methylenetetrahydrofolate:glycine hydroxymethyltransferase, EC 2.1.2.1
   H2O + Glycine + 5-10-Methylenetetrahydrofolate ⇌ L-Serine + Tetrahydrofolate  (cytosol)
   Genes: NZ_CP083761_1_2809
   KEGG R00945; MetaNetX MNXR100142

4. 5,10-methylenetetrahydromethanopterin:glycine hydroxymethyltransferase, EC 2.1.2.1
   L-Serine + H4MPT → H2O + Glycine + 5,10-Methylenetetrahydromethanopterin  (cytosol)
   Genes: NZ_CP083761_1_2809